Enterobacter-Hormaechei (paromita98/RECONSTRUCTION-OF-GENOME-SCALE-METABOLIC-MODEL): MUC-GLYCAN DEG
Organism: Enterobacter hormaechei
52 reactions and 2 genes.

1. chitobiose N-acetylglucosaminohydrolase (rxn00016_c0), EC 3.2.1.52, 3.2.1.29, 3.2.1.30
   H2O + Chitobiose → 2 N-Acetyl-D-glucosamine  (cytosol)
   Genes: NZ_CP035385_1_1725103_1726119

2. Galactosylglycerol galactohydrolase (rxn00819_c0), EC 3.2.1.22
   H2O + Galactosylglycerol → Glycerol + Galactose  (cytosol)

3. 3-O-alpha-D-Galactosyl-1D-myo-inositol galactohydrolase (rxn00890_c0), EC 3.2.1.22
   H2O + Galactinol → Galactose + L-Inositol  (cytosol)

4. Epimelibiose galactohydrolase (rxn00977_c0), EC 3.2.1.22
   H2O + Epimelibiose → Galactose + D-Mannose  (cytosol)

5. glycosyl hydrolase family 35 protein (rxn01228_c0), EC 3.2.1.23
   H2O + Lactose-6-phosphate → Phosphate + LACT  (cytosol)
   Genes: NZ_CP035385_1_1061809_1064862

6. Lactose galactohydrolase (rxn00816_c0), EC 3.2.1.23
   H2O + LACT → D-Glucose + Galactose  (cytosol)
   Genes: NZ_CP035385_1_1061809_1064862

7. Lactose galactohydrolase (rxn15230_c0), EC 3.2.1.23
   H2O + LACT → Galactose + ALPHA-D-GLUCOSE  (cytosol)
   Genes: NZ_CP035385_1_1061809_1064862

8. Melibiitol galactohydrolase (rxn02093_c0), EC 3.2.1.22
   H2O + Melibiitol → Sorbitol + Galactose  (cytosol)

9. a-galactosidase (stachyose) (rxn02596_c0), EC 3.2.1.22
   H2O + Stachyose → Galactose + Melitose  (cytosol)

10. Raffinose galactohydrolase (rxn00818_c0), EC 3.2.1.22
   H2O + Melitose → Sucrose + Galactose  (cytosol)

11. Raffinose galactohydrolase (rxn15140_c0), EC 3.2.1.22
   H2O + Melitose → Sucrose + beta D-Galactose  (cytosol)

12. Raffinose galactohydrolase (rxn15141_c0), EC 3.2.1.22
   H2O + Melitose → Sucrose + alpha-D-Galactose  (cytosol)

13. alpha-galactosidase, putative / melibiase, putative / alpha-D-galactoside galactohydrolase, putative (rxn02822_c0), EC 3.2.1.22
   H2O + Digalactosylceramide ⇌ Cerebroside + Galactose  (cytosol)

14. alpha-galactosidase, putative / melibiase, putative / alpha-D-galactoside galactohydrolase, putative (rxn06701_c0), EC 3.2.1.22
   H2O + DGDG ⇌ Galactose + MGDG  (cytosol)

15. glycosyl hydrolase family 35 protein (rxn06751_c0), EC 3.2.1.23
   H2O + GM1 ⇌ Galactose + GM2  (cytosol)
   Genes: NZ_CP035385_1_1061809_1064862

16. N-Acetyl-D-galactosaminyl-(N-acetylneuraminyl)-D-galactosyl-D- glucosylceramide N-acetylhexosaminohydrolase (rxn06737_c0), EC 3.2.1.52, 3.2.1.29, 3.2.1.30
   H2O + GM2 → N-Acetyl-D-chondrosamine + GM3  (cytosol)
   Genes: NZ_CP035385_1_1725103_1726119

17. N-Acetyl-D-galactosaminyl-(N-acetylneuraminyl)-D-galactosyl-D- glucosylceramide N-acetylhexosaminohydrolase (rxn15478_c0), EC 3.2.1.52, 3.2.1.29, 3.2.1.30
   H2O + GM2 → GM3 + N-Acetyl-beta-D-galactosamine  (cytosol)
   Genes: NZ_CP035385_1_1725103_1726119

18. Trihexosylceramide N-acetylhexosaminohydrolase (rxn02922_c0), EC 3.2.1.52, 3.2.1.29, 3.2.1.30
   H2O + Globoside → N-Acetyl-D-chondrosamine + Trihexosylceramide  (cytosol)
   Genes: NZ_CP035385_1_1725103_1726119

19. 3-Ketolactose galactohydrolase (rxn03273_c0), EC 3.2.1.23
   H2O + 3-Ketolactose → beta-D-Glucose + 3-Keto-beta-D-galactose  (cytosol)
   Genes: NZ_CP035385_1_1061809_1064862

20. Gal-beta1->3GalNAc-beta1->4Gal-beta1->4Glc-beta1->1'Cer galactohydrolase (rxn03462_c0), EC 3.2.1.23
   H2O + GA1 → Galactose + GA2  (cytosol)
   Genes: NZ_CP035385_1_1061809_1064862

21. beta-D-Galactosyl-1,4-beta-D-glucosylceramide N-acetylhexosaminohydrolase (rxn02495_c0), EC 3.2.1.52, 3.2.1.29, 3.2.1.30
   H2O + GA2 → LacCer + N-Acetyl-D-chondrosamine  (cytosol)
   Genes: NZ_CP035385_1_1725103_1726119

22. beta-D-Galactosyl-1,4-beta-D-glucosylceramide galactohydrolase (rxn02409_c0), EC 3.2.1.23
   H2O + LacCer → Glucocerebroside + beta D-Galactose  (cytosol)
   Genes: NZ_CP035385_1_1061809_1064862

23. beta-D-Galactosyl-1,4-beta-D-glucosylceramide galactohydrolase (rxn11567_c0), EC 3.2.1.23
   H2O + LacCer → Galactose + Glucocerebroside  (cytosol)
   Genes: NZ_CP035385_1_1061809_1064862

24. R06099 (rxn15402_c0), EC 3.2.1.23
   H2O + LacCer → Glucocerebroside + alpha-D-Galactose  (cytosol)
   Genes: NZ_CP035385_1_1061809_1064862

25. beta-D-Galactosyl-1,4-beta-D-glucosylceramide N-acetylhexosaminohydrolase (rxn15406_c0), EC 3.2.1.52, 3.2.1.29, 3.2.1.30
   H2O + GA2 → LacCer + N-Acetyl-beta-D-galactosamine  (cytosol)
   Genes: NZ_CP035385_1_1725103_1726119

26. rxn03838 (rxn03838_c0), EC 3.2.1.22
   H2O + Manninotriose → Galactose + Melibiose  (cytosol)

27. melibiose galactohydrolase (rxn00817_c0), EC 3.2.1.22
   H2O + Melibiose → D-Glucose + Galactose  (cytosol)

28. alpha-D-galactosidase (rxn15138_c0), EC 3.2.1.22
   H2O + Melibiose → beta-D-Glucose + alpha-D-Galactose  (cytosol)

29. melibiose galactohydrolase (rxn15139_c0), EC 3.2.1.22
   H2O + Melibiose → ALPHA-D-GLUCOSE + alpha-D-Galactose  (cytosol)

30. Digalactosylceramide galactohydrolase (rxn11587_c0), EC 3.2.1.22
   H2O + Digalactosylceramide → Galactose + Cerebroside  (cytosol)

31. Digalactosyl-diacylglycerol galactohydrolase (rxn11609_c0), EC 3.2.1.22
   H2O + DGDG → Galactose + MGDG  (cytosol)

32. D-Galactosyl-N-acetyl-D-galactosaminyl-(N-acetylneuraminyl)-D- galactosyl-D-glucosylceramide galactohydrolase (rxn11612_c0), EC 3.2.1.23
   H2O + GM1 → Galactose + GM2  (cytosol)
   Genes: NZ_CP035385_1_1061809_1064862

33. chitobiose N-acetylglucosaminohydrolase (rxn15005_c0), EC 3.2.1.52, 3.2.1.29, 3.2.1.30
   H2O + Chitobiose → 2 N-Acetyl-beta-D-glucosamine  (cytosol)
   Genes: NZ_CP035385_1_1725103_1726119

34. Galactosylglycerol galactohydrolase (rxn15142_c0), EC 3.2.1.22
   H2O + Galactosylglycerol → Glycerol + beta D-Galactose  (cytosol)

35. Galactosylglycerol galactohydrolase (rxn15143_c0), EC 3.2.1.22
   H2O + Galactosylglycerol → Glycerol + alpha-D-Galactose  (cytosol)

36. 1-alpha-D-Galactosyl-myo-inositol galactohydrolase (rxn15152_c0), EC 3.2.1.22
   H2O + Galactinol → L-Inositol + beta D-Galactose  (cytosol)

37. 1-alpha-D-Galactosyl-myo-inositol galactohydrolase (rxn15153_c0), EC 3.2.1.22
   H2O + Galactinol → L-Inositol + alpha-D-Galactose  (cytosol)

38. Epimelibiose galactohydrolase (rxn15179_c0), EC 3.2.1.22
   H2O + Epimelibiose → alpha-D-Galactose + ALPHA-D-MANNOSE  (cytosol)

39. Melibiitol galactohydrolase (rxn15379_c0), EC 3.2.1.22
   H2O + Melibiitol → Sorbitol + beta D-Galactose  (cytosol)

40. Melibiitol galactohydrolase (rxn15380_c0), EC 3.2.1.22
   H2O + Melibiitol → Sorbitol + alpha-D-Galactose  (cytosol)

41. R03634 (rxn15417_c0), EC 3.2.1.22
   H2O + Stachyose → Melitose + beta D-Galactose  (cytosol)

42. R03634 (rxn15418_c0), EC 3.2.1.22
   H2O + Stachyose → Melitose + alpha-D-Galactose  (cytosol)

43. Digalactosylceramide galactohydrolase (rxn15444_c0), EC 3.2.1.22
   H2O + Digalactosylceramide → Cerebroside + beta D-Galactose  (cytosol)

44. Digalactosylceramide galactohydrolase (rxn15445_c0), EC 3.2.1.22
   H2O + Digalactosylceramide → Cerebroside + alpha-D-Galactose  (cytosol)

45. Trihexosylceramide N-acetylhexosaminohydrolase (rxn15451_c0), EC 3.2.1.52, 3.2.1.29, 3.2.1.30
   H2O + Globoside → Trihexosylceramide + N-Acetyl-beta-D-galactosamine  (cytosol)
   Genes: NZ_CP035385_1_1725103_1726119

46. Digalactosyl-diacylglycerol galactohydrolase (rxn15468_c0), EC 3.2.1.22
   H2O + 2,3-Di-O-acyl-1-O-(6-O-alpha-D-galactosyl-beta-D-galactosyl)-D- glycerol → beta D-Galactose + MGDG  (cytosol)

47. Digalactosyl-diacylglycerol galactohydrolase (rxn15469_c0), EC 3.2.1.22
   H2O + 2,3-Di-O-acyl-1-O-(6-O-alpha-D-galactosyl-beta-D-galactosyl)-D- glycerol → MGDG + alpha-D-Galactose  (cytosol)

48. D-Galactosyl-N-acetyl-D-galactosaminyl-(N-acetylneuraminyl)-D- galactosyl-D-glucosylceramide galactohydrolase (rxn15483_c0), EC 3.2.1.23
   H2O + GM1 → beta D-Galactose + GM2  (cytosol)
   Genes: NZ_CP035385_1_1061809_1064862

49. D-Galactosyl-N-acetyl-D-galactosaminyl-(N-acetylneuraminyl)-D- galactosyl-D-glucosylceramide galactohydrolase (rxn15484_c0), EC 3.2.1.23
   H2O + GM1 → GM2 + alpha-D-Galactose  (cytosol)
   Genes: NZ_CP035385_1_1061809_1064862

50. Gal-beta1->3GalNAc-beta1->4Gal-beta1->4Glc-beta1->1'Cer galactohydrolase (rxn15513_c0), EC 3.2.1.23
   H2O + GA1 → beta D-Galactose + GA2  (cytosol)
   Genes: NZ_CP035385_1_1061809_1064862

51. Gal-beta1->3GalNAc-beta1->4Gal-beta1->4Glc-beta1->1'Cer galactohydrolase (rxn15514_c0), EC 3.2.1.23
   H2O + GA1 → GA2 + alpha-D-Galactose  (cytosol)
   Genes: NZ_CP035385_1_1061809_1064862

52. R05549 (rxn15541_c0), EC 3.2.1.22
   H2O + Manninotriose → Melibiose + alpha-D-Galactose  (cytosol)